Path2Models BMID000000140256: Phosphonate and phosphinate metabolism
Organism: Streptococcus agalactiae serotype Ia (strain ATCC 27591 / A909 / CDC SS700)
2 reactions and 2 genes.
The model assigns no subsystems; reactions are grouped by the KEGG pathway of their KEGG reaction, so a group may be only a fragment of its pathway. Arrows are two-way because the pipeline did not curate directions.

1. Phosphonoacetate phosphonohydrolase, EC 3.11.1.2
   H2O + hydrogen phosphonatoacetate(2-) <-> H(+) + acetate + phosphate  (intracellular)
   Genes: SAK_1041

2. acetyl-CoA:demethylphosphinothricin N-acetyltransferase, EC 2.3.1.-
   H(+) + CoA + N-acetyl demethylphosphinothricin <-> acetyl-CoA(4-) + demethyl-phosphinothricin  (intracellular)
   Genes: SAK_1847

Genes: SAK_1041, SAK_1847